One subsystem of 1262876.0 (lanl/friendlyNets), a genome-scale metabolic model of Eggerthella sp. CAG:298: 10 reactions and 5 genes.
The model file names no subsystems; reactions are grouped by the subsystem or pathway that their identifiers have in BiGG, VMH, KEGG or MetaCyc, so a group may be only a fragment of its pathway.

- 6-hydroxymethyl dihydropterin + ATP => AMP + H+ + 2-Amino-4-hydroxy-6-hydroxymethyl-7-8-dihydropteridinediphosphate in the cytosol. ATP:2-amino-4-hydroxy-6-hydroxymethyl-7,8-dihydropteridine 6'-pyrophosphotransferase (EC 2.7.6.3), encoded by CDD58967.1.
- ABEE + 2-Amino-4-hydroxy-6-hydroxymethyl-7-8-dihydropteridinediphosphate => PPi + H+ + Dihydropteroate in the cytosol. 2-amino-4-hydroxy-6-hydroxymethyl-7,8-dihydropteridine-diphosphate:4-aminobenzoate 2-amino-4-hydroxydihydropteridine-6-methenyltransferase (EC 2.5.1.15), encoded by CDD58967.1 or CDD58967.1.
- ABEE + 6-hydroxymethyl dihydropterin <=> H2O + Dihydropteroate in the cytosol. 2-amino-4-hydroxy-6-hydroxymethyl-7,8-dihydropteridine:4-aminobenzoate 2-amino-4-hydroxydihydropteridine-6-methenyltransferase (EC 2.5.1.15), encoded by CDD58967.1 or CDD58967.1.
- ATP + L-Glutamate + Dihydropteroate => Dihydrofolate + ADP + Phosphate + H+ in the cytosol. 7,8-dihydropteroate:L-glutamate ligase (ADP-forming) (EC 6.3.2.12, 6.3.2.17), encoded by CDD57786.1 and CDD57786.1.
- H2O + GTP => Formamidopyrimidine nucleoside triphosphate in the cytosol. GTP 8,9-hydrolase (EC 3.5.4.16), encoded by CDD57711.1.
- Formamidopyrimidine nucleoside triphosphate + H2O <=> 2,5-Diaminopyrimidine nucleoside triphosphate + Formate + H+ in the cytosol. formamidopyrimidine nucleoside triphosphate amidohydrolase (EC 3.5.4.16), encoded by CDD57711.1.
- 2,5-Diaminopyrimidine nucleoside triphosphate <=> 2,5-Diamino-6-(5'-triphosphoryl-3',4'-trihydroxy-2'-oxopentyl)- amino-4-oxopyrimidine in the cytosol. 2,5-Diaminopyrimidine nucleoside triphosphate mutase (EC 3.5.4.16), encoded by CDD57711.1.
- 2,5-Diamino-6-(5'-triphosphoryl-3',4'-trihydroxy-2'-oxopentyl)- amino-4-oxopyrimidine => 7,8-Dihydroneopterin 3'-triphosphate + H2O in the cytosol. 2-Amino-4-hydroxy-6-(erythro-1,2,3-trihydroxypropyl) dihydropteridine triphosphate hydrolase (EC 3.5.4.16), encoded by CDD57711.1 or CDD60156.1.
- ATP + L-Glutamate + Tetrahydrofolate => THF-L-glutamate + ADP + Phosphate + H+ in the cytosol. Tetrahydrofolate:L-glutamate gamma-ligase (ADP-forming) (EC 6.3.2.17), encoded by CDD57786.1.
- Base Q + 2 NADP <=> 7-Cyano-7-deazaguanine + 2 NADPH + 3 H+ in the cytosol. 7-aminomethyl-7-carbaguanine:NADP+ oxidoreductase (EC 1.7.1.13), encoded by CDD59536.1.

Subsystem: Folate biosynthesis